One subsystem of SRR9220164.asm1 (Gibbons-Lab/2021_microbiome_course_data), a genome-scale metabolic model of an organism or community that the file does not name: 18 reactions and 31 genes.
The model file names no subsystems; reactions are grouped by the subsystem or pathway that their identifiers have in BiGG, VMH, KEGG or MetaCyc, so a group may be only a fragment of its pathway.

1. Aminopropanol dehydrogenase reversible, EC 1.1.1.75, 2.3.1.37
   Aminoacetone + H+ + NADH <=> 1-Aminopropan-2-ol + NAD+  (cytosol)
   Genes: k141_6_51

2. Aspartate kinase, EC 2.7.2.4
   L-Aspartate + ATP <=> 4-Phospho-L-aspartate + ADP  (cytosol)
   Genes: k141_152_8 or k141_253_1 or k141_6_44

3. Aspartate-semialdehyde dehydrogenase, EC 1.2.1.11
   L-Aspartate 4-semialdehyde + NADP+ + Phosphate <=> 4-Phospho-L-aspartate + H+ + NADPH  (cytosol)
   Genes: k141_111_92 or k141_119_134

4. L-allo-threonine dehydrogenase, EC 1.1.1.381
   L-Allo-threonine + NADP+ <=> L-2-Amino-3-oxobutanoate + H+ + NADPH  (cytosol)
   Genes: k141_128_36

5. Homoserine dehydrogenase (NADPH), EC 1.1.1.3
   L-Homoserine + NADP+ <=> L-Aspartate 4-semialdehyde + H+ + NADPH  (cytosol)
   Genes: k141_152_8 or k141_6_44

6. Dihydrodipicolinate synthase
   L-Aspartate 4-semialdehyde + Pyruvate => 2,3-Dihydrodipicolinate + 2 H2O + H+  (cytosol)
   Genes: k141_158_21

7. Dihydrodipicolinate reductase (NADPH), EC 1.3.1.26
   2,3-Dihydrodipicolinate + H+ + NADPH => NADP+ + 2,3,4,5-Tetrahydrodipicolinate  (cytosol)
   Genes: k141_298_80

8. Tetrahydrodipicolinate succinylase, EC 2.3.1.117
   H2O + Succinyl-CoA + 2,3,4,5-Tetrahydrodipicolinate => CoA + N-Succinyl-2-L-amino-6-oxoheptanedioate  (cytosol)
   Genes: k141_255_3 or k141_26_31

9. Succinyldiaminopimelate transaminase, EC 2.6.1.17
   2-Oxoglutarate + N-Succinyl-LL-2,6-diaminoheptanedioate <=> L-Glutamate + N-Succinyl-2-L-amino-6-oxoheptanedioate  (cytosol)
   Genes: k141_111_22 or k141_142_4 or k141_215_27 or k141_254_5 or k141_286_53 or k141_45_2 or k141_5_28 or k141_95_56

10. Homoserine kinase, EC 2.7.1.39
   ATP + L-Homoserine => ADP + H+ + O-Phospho-L-homoserine  (cytosol)
   Genes: k141_152_7

11. Threonine synthase, EC 4.2.3.1
   H2O + O-Phospho-L-homoserine => Phosphate + L-Threonine  (cytosol)
   Genes: k141_152_6

12. Threonine aldolase, EC 4.1.2.48, 4.1.2.5
   L-Threonine => Acetaldehyde + Glycine  (cytosol)
   Genes: k141_270_32 or k141_94_127

13. Phospho-L-threonine phosphatase (periplasmic), EC 3.1.3
   H2O + L-Threonine O-3-phosphate => Phosphate + L-Threonine  (periplasm)
   Genes: k141_236_35 or k141_79_17

14. Succinyl-diaminopimelate desuccinylase, EC 3.5.1.18
   H2O + N-Succinyl-LL-2,6-diaminoheptanedioate => LL-2,6-Diaminoheptanedioate + Succinate  (cytosol)
   Genes: k141_158_13

15. Diaminopimelate epimerase, EC 5.1.1.7
   LL-2,6-Diaminoheptanedioate <=> Meso-2,6-Diaminoheptanedioate  (cytosol)
   Genes: k141_88_43

16. Diaminopimelate decarboxylase, EC 4.1.1.20
   Meso-2,6-Diaminoheptanedioate + H+ => CO2 + L-Lysine  (cytosol)
   Genes: k141_258_35

17. Lysine decarboxylase, EC 4.1.1.18
   H+ + L-Lysine => 1,5-Diaminopentane + CO2  (cytosol)
   Genes: k141_109_1 or k141_40_69 or k141_40_83

18. L-allo-Threonine Aldolase
   L-Allo-threonine => Acetaldehyde + Glycine  (cytosol)
   Genes: k141_270_32 or k141_94_127

Subsystem: Threonine and Lysine Metabolism